Benzoxazinoid biosynthesis in Escherichia coli O7:K1 str. CE10
Subsystem of Path2Models BMID000000142490, a genome-scale metabolic model of Escherichia coli O7:K1 str. CE10. It holds 1 reaction and 1 gene.
The model assigns no subsystems; reactions are grouped by the KEGG pathway of their KEGG reaction, so a group may be only a fragment of its pathway. Arrows are two-way because the pipeline did not curate directions.

reaction | equation | compartment | EC | gene rule | PMID
(1S,2R)-1-C-(indol-3-yl)glycerol 3-phosphate D-glyceraldehyde-3-phosphate-lyase | indole + D-glyceraldehyde 3-phosphate <=> (1S,2R)-1-C-(indol-3-yl)glycerol 3-phosphate(2-) | intracellular | 4.1.2.8, 4.2.1.20 | CE10_1499 | -